Glycine and Serine Metabolism in an organism or community that the file does not name
Subsystem of Methylacidiphylum fumariolicum Pic - GEMv1.0.2 (asaldivar93/teaching_m_models), a genome-scale metabolic model of an organism or community that the file does not name. It holds 5 reactions and 3 genes.
The model file names no subsystems; reactions are grouped by the subsystem or pathway that their identifiers have in BiGG, VMH, KEGG or MetaCyc, so a group may be only a fragment of its pathway.

1. Phosphoglycerate dehydrogenase, EC 1.1.1.95
   3-phospho-D-glycerate + NAD+ ⇌ NADH + H+ + 3-phosphooxypyruvate  (cytosol)
   Genes: serA

2. Phosphoserine transaminase, EC 2.6.1.52
   2-oxoglutarate + O-phospho-L-serine ⇌ L-glutamate + 3-phosphooxypyruvate  (cytosol)

3. S-2-hydroxyglutarate oxidase, EC 1.1.3.-
   (S)-2-hydroxyglutarate + dioxygen → hydrogen peroxide + 2-oxoglutarate  (cytosol)
   Genes: lhgO

4. Phosphoserine phosphatase (L-serine), EC 3.1.3.3
   H2O + O-phospho-L-serine → phosphate + L-serine  (cytosol)

5. Glycine hydroxymethyltransferase, reversible, EC 2.1.2.1
   L-serine + a tetrahydrofolate → glycine + 5,10-methylenetetrahydrofolate mono-L-glutamate + H2O  (cytosol)
   Genes: KZZ20_RS07785

Genes: serA, lhgO, KZZ20_RS07785